One subsystem of EMBL GEMs Emergencia timonensis SN18, a genome-scale metabolic model of Emergencia timonensis SN18: 90 reactions and 32 genes.
The model file names no subsystems; reactions are grouped by the subsystem or pathway that their identifiers have in BiGG, VMH, KEGG or MetaCyc, so a group may be only a fragment of its pathway.

reaction | equation | compartment | EC | gene rule | PMID
3-oxoacyl-[acyl-carrier-protein] reductase (n-C4:0) | Acetoacetyl-ACP + H+ + NADPH <-> (3R)-3-Hydroxyacyl-[acyl-carrier protein] + NADP+ | cytosol | 1.1.1.100 | ymfI [WP_067536363_1] or fabG [WP_067536534_1] or BN6539_RS19650 [WP_067542229_1] | -
3-hydroxyacyl-[acyl-carrier-protein] dehydratase (n-C4:0) | (3R)-3-Hydroxyacyl-[acyl-carrier protein] -> But-2-enoyl-[acyl-carrier protein] + H2O | cytosol | 4.2.1.58 | fabZ [WP_067536541_1] | -
Enoyl-[acyl-carrier-protein] reductase (NADH) (n-C4:0) | But-2-enoyl-[acyl-carrier protein] + H+ + NADH -> Butyryl-ACP (n-C4:0ACP) + NAD+ | cytosol | 2.3.1.- | BN6539_RS08465 [WP_067536524_1] | -
3-oxoacyl-[acyl-carrier-protein] synthase (n-C6:0) | Butyryl-ACP (n-C4:0ACP) + H+ + Malonyl-[acyl-carrier protein] -> 3-Oxohexanoyl-[acyl-carrier protein] + Acyl carrier protein + CO2 | cytosol | 2.3.1.86 | BN6539_RS08460 [WP_067536520_1] or WP_067536538.1 | -
3-oxoacyl-[acyl-carrier-protein] reductase (n-C6:0) | 3-Oxohexanoyl-[acyl-carrier protein] + H+ + NADPH <-> (R)-3-Hydroxyhexanoyl-[acyl-carrier protein] + NADP+ | cytosol | 2.3.1.86 | ymfI [WP_067536363_1] or fabG [WP_067536534_1] or BN6539_RS19650 [WP_067542229_1] | -
3-hydroxyacyl-[acyl-carrier-protein] dehydratase (n-C6:0) | (R)-3-Hydroxyhexanoyl-[acyl-carrier protein] -> H2O + Trans-Hex-2-enoyl-[acyl-carrier protein] | cytosol | 4.2.1.59 | fabZ [WP_067536541_1] | -
Enoyl-[acyl-carrier-protein] reductase (NADH) (n-C6:0) | H+ + NADH + Trans-Hex-2-enoyl-[acyl-carrier protein] -> Hexanoyl-ACP (n-C6:0ACP) + NAD+ | cytosol | 2.3.1.- | BN6539_RS08465 [WP_067536524_1] | -
3-oxoacyl-[acyl-carrier-protein] synthase (n-C8:0) | H+ + Hexanoyl-ACP (n-C6:0ACP) + Malonyl-[acyl-carrier protein] -> 3-Oxooctanoyl-[acyl-carrier protein] + Acyl carrier protein + CO2 | cytosol | 2.3.1.86 | BN6539_RS08460 [WP_067536520_1] or WP_067536538.1 | -
3-oxoacyl-[acyl-carrier-protein] reductase (n-C8:0) | 3-Oxooctanoyl-[acyl-carrier protein] + H+ + NADPH <-> (R)-3-Hydroxyoctanoyl-[acyl-carrier protein] + NADP+ | cytosol | 2.3.1.86 | ymfI [WP_067536363_1] or fabG [WP_067536534_1] or BN6539_RS19650 [WP_067542229_1] | -
3-hydroxyacyl-[acyl-carrier-protein] dehydratase (n-C8:0) | (R)-3-Hydroxyoctanoyl-[acyl-carrier protein] -> H2O + Trans-Oct-2-enoyl-[acyl-carrier protein] | cytosol | 4.2.1.59 | fabZ [WP_067536541_1] | -
Enoyl-[acyl-carrier-protein] reductase (NADH) (n-C8:0) | H+ + NADH + Trans-Oct-2-enoyl-[acyl-carrier protein] -> NAD+ + Octanoyl-ACP (n-C8:0ACP) | cytosol | 2.3.1.- | BN6539_RS08465 [WP_067536524_1] | -
3-oxoacyl-[acyl-carrier-protein] synthase (n-C10:0) | H+ + Malonyl-[acyl-carrier protein] + Octanoyl-ACP (n-C8:0ACP) -> 3-Oxodecanoyl-[acyl-carrier protein] + Acyl carrier protein + CO2 | cytosol | 2.3.1.86 | BN6539_RS08460 [WP_067536520_1] or WP_067536538.1 | -
3-oxoacyl-[acyl-carrier-protein] reductase (n-C10:0) | 3-Oxodecanoyl-[acyl-carrier protein] + H+ + NADPH <-> (R)-3-Hydroxydecanoyl-[acyl-carrier protein] + NADP+ | cytosol | 2.3.1.86 | ymfI [WP_067536363_1] or fabG [WP_067536534_1] or BN6539_RS19650 [WP_067542229_1] | -
3-hydroxyacyl-[acyl-carrier-protein] dehydratase (n-C10:0) | (R)-3-Hydroxydecanoyl-[acyl-carrier protein] -> H2O + Trans-Dec-2-enoyl-[acyl-carrier protein] | cytosol | 4.2.1.59 | fabZ [WP_067536541_1] | -
Enoyl-[acyl-carrier-protein] reductase (NADH) (n-C10:0) | H+ + NADH + Trans-Dec-2-enoyl-[acyl-carrier protein] -> Decanoyl-ACP (n-C10:0ACP) + NAD+ | cytosol | 2.3.1.- | BN6539_RS08465 [WP_067536524_1] | -
3-oxoacyl-[acyl-carrier-protein] synthase (n-C12:0) | Decanoyl-ACP (n-C10:0ACP) + H+ + Malonyl-[acyl-carrier protein] -> 3-Oxododecanoyl-[acyl-carrier protein] + Acyl carrier protein + CO2 | cytosol | 2.3.1.86 | BN6539_RS08460 [WP_067536520_1] or WP_067536538.1 | -
3-oxoacyl-[acyl-carrier-protein] reductase (n-C12:0) | 3-Oxododecanoyl-[acyl-carrier protein] + H+ + NADPH <-> (R)-3-Hydroxydodecanoyl-[acyl-carrier protein] + NADP+ | cytosol | 2.3.1.86 | ymfI [WP_067536363_1] or fabG [WP_067536534_1] or BN6539_RS19650 [WP_067542229_1] | -
3-hydroxyacyl-[acyl-carrier-protein] dehydratase (n-C12:0) | (R)-3-Hydroxydodecanoyl-[acyl-carrier protein] -> H2O + Trans-Dodec-2-enoyl-[acyl-carrier protein] | cytosol | 4.2.1.59 | fabZ [WP_067536541_1] | -
Enoyl-[acyl-carrier-protein] reductase (NADH) (n-C12:0) | H+ + NADH + Trans-Dodec-2-enoyl-[acyl-carrier protein] -> Dodecanoyl-ACP (n-C12:0ACP) + NAD+ | cytosol | 2.3.1.- | BN6539_RS08465 [WP_067536524_1] | -
3-oxoacyl-[acyl-carrier-protein] synthase (n-C14:0) | Dodecanoyl-ACP (n-C12:0ACP) + H+ + Malonyl-[acyl-carrier protein] -> 3-Oxotetradecanoyl-[acyl-carrier protein] + Acyl carrier protein + CO2 | cytosol | 2.3.1.86 | BN6539_RS08460 [WP_067536520_1] or WP_067536538.1 | -
3-oxoacyl-[acyl-carrier-protein] reductase (n-C14:0) | 3-Oxotetradecanoyl-[acyl-carrier protein] + H+ + NADPH <-> (R)-3-Hydroxytetradecanoyl-[acyl-carrier protein] + NADP+ | cytosol | 2.3.1.86 | ymfI [WP_067536363_1] or fabG [WP_067536534_1] or BN6539_RS19650 [WP_067542229_1] | -
3-hydroxyacyl-[acyl-carrier-protein] dehydratase (n-C14:0) | (R)-3-Hydroxytetradecanoyl-[acyl-carrier protein] -> H2O + Trans-Tetradec-2-enoyl-[acyl-carrier protein] | cytosol | 4.2.1.59 | fabZ [WP_067536541_1] | -
Enoyl-[acyl-carrier-protein] reductase (NADH) (n-C14:0) | H+ + NADH + Trans-Tetradec-2-enoyl-[acyl-carrier protein] -> Myristoyl-ACP (n-C14:0ACP) + NAD+ | cytosol | 2.3.1.- | BN6539_RS08465 [WP_067536524_1] | -
3-oxoacyl-[acyl-carrier-protein] synthase (n-C16:0) | H+ + Malonyl-[acyl-carrier protein] + Myristoyl-ACP (n-C14:0ACP) -> 3-Oxohexadecanoyl-[acyl-carrier protein] + Acyl carrier protein + CO2 | cytosol | 2.3.1.86 | BN6539_RS08460 [WP_067536520_1] or WP_067536538.1 | -
3-oxoacyl-[acyl-carrier-protein] reductase (n-C16:0) | 3-Oxohexadecanoyl-[acyl-carrier protein] + H+ + NADPH <-> R-3-hydroxypalmitoyl-[acyl-carrier protein] + NADP+ | cytosol | 2.3.1.86 | ymfI [WP_067536363_1] or fabG [WP_067536534_1] or BN6539_RS19650 [WP_067542229_1] | -
3-hydroxyacyl-[acyl-carrier-protein] dehydratase (n-C16:0) | R-3-hydroxypalmitoyl-[acyl-carrier protein] -> H2O + Trans-Hexadec-2-enoyl-[acyl-carrier protein] | cytosol | 4.2.1.59 | fabZ [WP_067536541_1] | -
Enoyl-[acyl-carrier-protein] reductase (NADH) (n-C16:0) | H+ + NADH + Trans-Hexadec-2-enoyl-[acyl-carrier protein] -> NAD+ + Palmitoyl-ACP (n-C16:0ACP) | cytosol | 1.3.1.9 | BN6539_RS08465 [WP_067536524_1] | -
3-oxoacyl-[acyl-carrier-protein] synthase (n-C18:0) | H+ + Malonyl-[acyl-carrier protein] + Palmitoyl-ACP (n-C16:0ACP) -> 3-Oxooctadecanoyl-[acyl-carrier protein] + Acyl carrier protein + CO2 | cytosol | 2.3.1.41 | BN6539_RS08460 [WP_067536520_1] or WP_067536538.1 | -
3-oxoacyl-[acyl-carrier-protein] reductase (n-C18:0) | 3-Oxooctadecanoyl-[acyl-carrier protein] + H+ + NADPH <-> (R)-3-Hydroxyoctadecanoyl-[acyl-carrier protein] + NADP+ | cytosol | 1.1.1.100 | ymfI [WP_067536363_1] or fabG [WP_067536534_1] or BN6539_RS19650 [WP_067542229_1] | -
3-hydroxyacyl-[acyl-carrier-protein] dehydratase (n-C18:0) | (R)-3-Hydroxyoctadecanoyl-[acyl-carrier protein] -> H2O + Trans-octadec-2-enoyl-[acyl-carrier protein] | cytosol | 4.2.1.61 | fabZ [WP_067536541_1] | -
Enoyl-[acyl-carrier-protein] reductase (NADH) (n-C18:0) | H+ + NADH + Trans-octadec-2-enoyl-[acyl-carrier protein] -> NAD+ + Octadecanoyl-ACP (n-C18:0ACP) | cytosol | 1.3.1.9 | BN6539_RS08465 [WP_067536524_1] | -
Acyl-[acyl-carrier-protein] synthetase (n-C14:0) | Acyl carrier protein + ATP + Tetradecanoate (n-C14:0) -> AMP + Myristoyl-ACP (n-C14:0ACP) + Diphosphate | cytosol | 6.2.1.20 | - | -
Acyl-[acyl-carrier-protein] synthetase  (n-C14:1) | Acyl carrier protein + ATP + Tetradecenoate (n-C14:1) -> AMP + Diphosphate + Cis-tetradec-7-enoyl-[acyl-carrier protein] (n-C14:1) | cytosol | 6.2.1.20 | - | -
3-oxoacyl-[acyl-carrier-protein] synthase (n-C16:1) | H+ + Malonyl-[acyl-carrier protein] + Cis-tetradec-7-enoyl-[acyl-carrier protein] (n-C14:1) -> 3-oxo-cis-palm-9-eoyl-[acyl-carrier protein] + Acyl carrier protein + CO2 | cytosol | 2.3.1.41 | BN6539_RS08460 [WP_067536520_1] or WP_067536538.1 | -
3-oxoacyl-[acyl-carrier-protein] reductase (n-C16:1) | 3-oxo-cis-palm-9-eoyl-[acyl-carrier protein] + H+ + NADPH -> (R)-3-hydroxy-cis-palm-9-eoyl-[acyl-carrier protein] + NADP+ | cytosol | 1.1.1.100 | ymfI [WP_067536363_1] or fabG [WP_067536534_1] or BN6539_RS19650 [WP_067542229_1] | -
3-hydroxyacyl-[acyl-carrier-protein] dehydratase (n-C16:1) | (R)-3-hydroxy-cis-palm-9-eoyl-[acyl-carrier protein] -> H2O + Trans-3-cis-9-palmitoleoyl-[acyl-carrier protein] | cytosol | 4.2.1.61 | fabZ [WP_067536541_1] | -
Enoyl-[acyl-carrier-protein] reductase (NADH) (n-C16:1) | H+ + NADH + Trans-3-cis-9-palmitoleoyl-[acyl-carrier protein] -> Cis-hexadec-9-enoyl-[acyl-carrier protein] (n-C16:1) + NAD+ | cytosol | 1.3.1.9 | BN6539_RS08465 [WP_067536524_1] | -
3-oxoacyl-[acyl-carrier-protein] synthase (n-C18:1) | H+ + Cis-hexadec-9-enoyl-[acyl-carrier protein] (n-C16:1) + Malonyl-[acyl-carrier protein] -> 3-oxo-cis-vacc-11-enoyl-[acyl-carrier protein] + Acyl carrier protein + CO2 | cytosol | 2.3.1.179 | BN6539_RS08460 [WP_067536520_1] or WP_067536538.1 | -
3-oxoacyl-[acyl-carrier-protein] reductase (n-C18:1) | 3-oxo-cis-vacc-11-enoyl-[acyl-carrier protein] + H+ + NADPH -> (R)-3-hydroxy-cis-vacc-11-enoyl-[acyl-carrier protein] + NADP+ | cytosol | 1.1.1.100 | ymfI [WP_067536363_1] or fabG [WP_067536534_1] or BN6539_RS19650 [WP_067542229_1] | -
3-hydroxyacyl-[acyl-carrier-protein] dehydratase (n-C18:1) | (R)-3-hydroxy-cis-vacc-11-enoyl-[acyl-carrier protein] -> H2O + Trans-3-cis-11-vacceoyl-[acyl-carrier protein] | cytosol | 4.2.1.61 | fabZ [WP_067536541_1] | -
Enoyl-[acyl-carrier-protein] reductase (NADH) (n-C18:1) | H+ + NADH + Trans-3-cis-11-vacceoyl-[acyl-carrier protein] -> NAD+ + Cis-octadec-11-enoyl-[acyl-carrier protein] (n-C18:1) | cytosol | 1.3.1.9 | BN6539_RS08465 [WP_067536524_1] | -
Acyl-[acyl-carrier-protein] synthetase  (n-C16:0) | Acyl carrier protein + ATP + Hexadecanoate (n-C16:0) -> AMP + Palmitoyl-ACP (n-C16:0ACP) + Diphosphate | cytosol | 6.2.1.20 | - | -
Acyl-[acyl-carrier-protein] synthetase  (n-C16:1) | Acyl carrier protein + ATP + Hexadecenoate (n-C16:1) -> AMP + Cis-hexadec-9-enoyl-[acyl-carrier protein] (n-C16:1) + Diphosphate | cytosol | - | - | -
Acyl-[acyl-carrier-protein] synthetase  (n-C18:0) | Acyl carrier protein + ATP + Octadecanoate (n-C18:0) -> AMP + Octadecanoyl-ACP (n-C18:0ACP) + Diphosphate | cytosol | 6.2.1.20 | - | -
Acyl-[acyl-carrier-protein] synthetase  (n-C12:0) | Acyl carrier protein + ATP + Dodecanoate (n-C12:0) -> AMP + Dodecanoyl-ACP (n-C12:0ACP) + Diphosphate | cytosol | 6.2.1. | - | -
Trans-2-decenoyl-ACP isomerase | Trans-Dec-2-enoyl-[acyl-carrier protein] <-> Cis-dec-3-enoyl-[acyl-carrier protein] (n-C10:1) | cytosol | - | - | -
3-oxoacyl-[acyl-carrier-protein] synthase (n-C12:1) | Cis-dec-3-enoyl-[acyl-carrier protein] (n-C10:1) + H+ + Malonyl-[acyl-carrier protein] -> 3-oxo-cis-dodec-5-enoyl-[acyl-carrier protein] + Acyl carrier protein + CO2 | cytosol | 2.3.1.41 | BN6539_RS08460 [WP_067536520_1] or WP_067536538.1 | -
3-oxoacyl-[acyl-carrier-protein] reductase (n-C12:1) | 3-oxo-cis-dodec-5-enoyl-[acyl-carrier protein] + H+ + NADPH -> (R)-3-hydroxy-cis-dodec-5-enoyl-[acyl-carrier protein] + NADP+ | cytosol | 1.1.1.100 | ymfI [WP_067536363_1] or fabG [WP_067536534_1] or BN6539_RS19650 [WP_067542229_1] | -
3-hydroxyacyl-[acyl-carrier-protein] dehydratase (n-C12:1) | (R)-3-hydroxy-cis-dodec-5-enoyl-[acyl-carrier protein] -> H2O + Trans-3-cis-5-dodecenoyl-[acyl-carrier protein] | cytosol | 4.2.1.61 | fabZ [WP_067536541_1] | -
Enoyl-[acyl-carrier-protein] reductase (NADH) (n-C12:1) | H+ + NADH + Trans-3-cis-5-dodecenoyl-[acyl-carrier protein] -> Cis-dodec-5-enoyl-[acyl-carrier protein] (n-C12:1) + NAD+ | cytosol | 1.3.1.9 | BN6539_RS08465 [WP_067536524_1] | -
3-oxoacyl-[acyl-carrier-protein] synthase (n-C14:1) | Cis-dodec-5-enoyl-[acyl-carrier protein] (n-C12:1) + H+ + Malonyl-[acyl-carrier protein] -> 3-oxo-cis-myristol-7-eoyl-[acyl-carrier protein] + Acyl carrier protein + CO2 | cytosol | 2.3.1.41 | BN6539_RS08460 [WP_067536520_1] or WP_067536538.1 | -
3-oxoacyl-[acyl-carrier-protein] reductase (n-C14:1) | 3-oxo-cis-myristol-7-eoyl-[acyl-carrier protein] + H+ + NADPH -> (R)-3-hydroxy-cis-myristol-7-eoyl-[acyl-carrier protein] + NADP+ | cytosol | 1.1.1.100 | ymfI [WP_067536363_1] or fabG [WP_067536534_1] or BN6539_RS19650 [WP_067542229_1] | -
3-hydroxyacyl-[acyl-carrier-protein] dehydratase (n-C14:1) | (R)-3-hydroxy-cis-myristol-7-eoyl-[acyl-carrier protein] -> H2O + Trans-3-cis-7-myristoleoyl-[acyl-carrier protein] | cytosol | 4.2.1.61 | fabZ [WP_067536541_1] | -
Enoyl-[acyl-carrier-protein] reductase (NADH) (n-C14:1) | H+ + NADH + Trans-3-cis-7-myristoleoyl-[acyl-carrier protein] -> NAD+ + Cis-tetradec-7-enoyl-[acyl-carrier protein] (n-C14:1) | cytosol | 1.3.1.9 | BN6539_RS08465 [WP_067536524_1] | -
D-alanine-D-alanine ligase (reversible) | 2 D-Alanine + ATP <-> ADP + D-Alanyl-D-alanine + H+ + Phosphate | cytosol | 6.3.2.4 | vanG [WP_067534586_1] or BN6539_RS05005 [WP_067534604_1] or BN6539_RS15000 [WP_067540319_1] | -
UDP-N-acetylmuramoyl-L-alanyl-D-glutamyl-meso-2,6-diaminopimeloyl-D-alanyl-D-alanine synthetase | D-Alanyl-D-alanine + ATP + UDP-N-acetylmuramoyl-L-alanyl-D-gamma-glutamyl-meso-2,6-diaminopimelate -> ADP + H+ + Phosphate + UDP-N-acetylmuramoyl-L-alanyl-D-glutamyl-meso-2,6-diaminopimeloyl-D-alanyl-D-alanine | cytosol | 6.3.2.10 | BN6539_RS14975 [WP_067540304_1] | -
Phospho-N-acetylmuramoyl-pentapeptide-transferase (meso-2,6-diaminopimelate) | Undecaprenyl phosphate + UDP-N-acetylmuramoyl-L-alanyl-D-glutamyl-meso-2,6-diaminopimeloyl-D-alanyl-D-alanine -> Undecaprenyl-diphospho-N-acetylmuramoyl-L-alanyl-D-glutamyl-meso-2,6-diaminopimeloyl-D-alanyl-D-alanine + UMP | cytosol | 2.7.8.13 | mraY [WP_067540307_1] | -
UDP-N-acetylglucosamine-N-acetylmuramyl-(pentapeptide)pyrophosphoryl-undecaprenol N-acetylglucosamine transferase | UDP-N-acetyl-D-glucosamine + Undecaprenyl-diphospho-N-acetylmuramoyl-L-alanyl-D-glutamyl-meso-2,6-diaminopimeloyl-D-alanyl-D-alanine -> H+ + Undecaprenyl-diphospho-N-acetylmuramoyl-(N-acetylglucosamine)-L-ala-D-glu-meso-2,6-diaminopimeloyl-D-ala-D-ala + UDP | cytosol | 2.4.1.227 | murG [WP_067540316_1] or BN6539_RS18405 [WP_067541698_1] | -
Ethanolamine ammonia-lyase | Ethanolamine -> Acetaldehyde + Ammonium | cytosol | 4.3.1.7 | eutC [WP_067532599_1] and eutB [WP_067532602_1] | -
Fatty-acid-CoA ligase (decanoate transport via vectoral Co-A coupling) | ATP [cytosol] + CoA [cytosol] + Decanoate (n-C10:0) [periplasm] + H+ [periplasm] -> AMP [cytosol] + Decanoyl-CoA (n-C10:0CoA) [cytosol] + H+ [cytosol] + Diphosphate [cytosol] | several | - | BN6539_RS10165 [WP_067537496_1] or WP_082907303.1 | -
Fatty-acid-CoA ligase (dodecanoate transport via vectoral Co-A coupling) | ATP [cytosol] + CoA [cytosol] + Dodecanoate (n-C12:0) [periplasm] + H+ [periplasm] -> AMP [cytosol] + Dodecanoyl-CoA (n-C12:0CoA) [cytosol] + H+ [cytosol] + Diphosphate [cytosol] | several | - | BN6539_RS10165 [WP_067537496_1] or WP_082907303.1 | -
Fatty-acid-CoA ligase (tetradecanoate transport via vectoral Co-A coupling) | ATP [cytosol] + CoA [cytosol] + H+ [periplasm] + Tetradecanoate (n-C14:0) [periplasm] -> AMP [cytosol] + H+ [cytosol] + Diphosphate [cytosol] + Tetradecanoyl-CoA (n-C14:0CoA) [cytosol] | several | - | BN6539_RS10165 [WP_067537496_1] or WP_082907303.1 | -
Fatty-acid-CoA thioesterase (tetradecanoate) | H2O + Tetradecanoyl-CoA (n-C14:0CoA) -> CoA + H+ + Tetradecanoate (n-C14:0) | cytosol | 3.1.2.2 | BN6539_RS19140 [WP_067541963_1] | -
Fatty-acid-CoA ligase (tetradecenoate transport via vectoral Co-A coupling) | ATP [cytosol] + CoA [cytosol] + H+ [periplasm] + Tetradecenoate (n-C14:1) [periplasm] -> AMP [cytosol] + H+ [cytosol] + Diphosphate [cytosol] + Tetradecenoyl-CoA (n-C14:1CoA) [cytosol] | several | - | BN6539_RS10165 [WP_067537496_1] or WP_082907303.1 | -
Fatty-acid-CoA ligase (hexadecanoate transport via vectoral Co-A coupling) | ATP [cytosol] + CoA [cytosol] + H+ [periplasm] + Hexadecanoate (n-C16:0) [periplasm] -> AMP [cytosol] + H+ [cytosol] + Palmitoyl-CoA (n-C16:0CoA) [cytosol] + Diphosphate [cytosol] | several | - | BN6539_RS10165 [WP_067537496_1] or WP_082907303.1 | -
Fatty-acid-CoA thioesterase (hexadecanoate) | H2O + Palmitoyl-CoA (n-C16:0CoA) -> CoA + H+ + Hexadecanoate (n-C16:0) | cytosol | 3.1.2.22 | BN6539_RS19140 [WP_067541963_1] | -
Fatty-acid-CoA ligase (hexadecenoate transport via vectoral Co-A coupling) | ATP [cytosol] + CoA [cytosol] + H+ [periplasm] + Hexadecenoate (n-C16:1) [periplasm] -> AMP [cytosol] + H+ [cytosol] + Hexadecenoyl-CoA (n-C16:1CoA) [cytosol] + Diphosphate [cytosol] | several | - | BN6539_RS10165 [WP_067537496_1] or WP_082907303.1 | -
Fatty-acid-CoA thioesterase (hexadecenoate) | H2O + Hexadecenoyl-CoA (n-C16:1CoA) -> CoA + H+ + Hexadecenoate (n-C16:1) | cytosol | - | BN6539_RS19140 [WP_067541963_1] | -
Fatty-acid-CoA ligase (octadecanoate transport via vectoral Co-A coupling) | ATP [cytosol] + CoA [cytosol] + H+ [periplasm] + Octadecanoate (n-C18:0) [periplasm] -> AMP [cytosol] + H+ [cytosol] + Diphosphate [cytosol] + Stearoyl-CoA (n-C18:0CoA) [cytosol] | several | - | BN6539_RS10165 [WP_067537496_1] or WP_082907303.1 | -
Fatty-acid-CoA ligase (octadecenoate transport via vectoral Co-A coupling) | ATP [cytosol] + CoA [cytosol] + H+ [periplasm] + Octadecenoate (n-C18:1) [periplasm] -> AMP [cytosol] + H+ [cytosol] + Octadecenoyl-CoA (n-C18:1CoA) [cytosol] + Diphosphate [cytosol] | several | - | BN6539_RS10165 [WP_067537496_1] or WP_082907303.1 | -
Fatty-acid-CoA ligase (hexanoate transport via vectoral Co-A coupling) | ATP [cytosol] + CoA [cytosol] + H+ [periplasm] + Hexanoate (n-C6:0) [periplasm] -> AMP [cytosol] + H+ [cytosol] + Hexanoyl-CoA (n-C6:0CoA) [cytosol] + Diphosphate [cytosol] | several | - | BN6539_RS10165 [WP_067537496_1] or WP_082907303.1 | -
Fatty-acid-CoA ligase (octanoate transport via vectoral Co-A coupling) | ATP [cytosol] + CoA [cytosol] + H+ [periplasm] + Octanoate (n-C8:0) [periplasm] -> AMP [cytosol] + H+ [cytosol] + Octanoyl-CoA (n-C8:0CoA) [cytosol] + Diphosphate [cytosol] | several | - | BN6539_RS10165 [WP_067537496_1] or WP_082907303.1 | -
Glucosamine-1-phosphate N-acetyltransferase | Acetyl-CoA + D-Glucosamine 1-phosphate -> N-Acetyl-D-glucosamine 1-phosphate + CoA + H+ | cytosol | 2.3.1.157 | BN6539_RS17140 [WP_067541247_1] | -
UDP-N-acetylglucosamine diphosphorylase | N-Acetyl-D-glucosamine 1-phosphate + H+ + UTP -> Diphosphate + UDP-N-acetyl-D-glucosamine | cytosol | 2.7.7.23 | BN6539_RS17140 [WP_067541247_1] | -
UDP-N-acetylglucosamine 1-carboxyvinyltransferase | Phosphoenolpyruvate + UDP-N-acetyl-D-glucosamine -> Phosphate + UDP-N-acetyl-3-O-(1-carboxyvinyl)-D-glucosamine | cytosol | 2.5.1.7 | murA [WP_067538298_1] | -
UDP-N-acetylenolpyruvoylglucosamine reductase | H+ + NADPH + UDP-N-acetyl-3-O-(1-carboxyvinyl)-D-glucosamine -> NADP+ + UDP-N-acetylmuramate | cytosol | 1.3.1.98 | - | -
UDP-N-acetylmuramoyl-L-alanine synthetase | L-Alanine + ATP + UDP-N-acetylmuramate -> ADP + H+ + Phosphate + UDP-N-acetylmuramoyl-L-alanine | cytosol | 6.3.2.8 | murC [WP_082907585_1] | -
UDP-N-acetylmuramoyl-L-alanyl-D-glutamate synthetase | ATP + D-Glutamate + UDP-N-acetylmuramoyl-L-alanine -> ADP + H+ + Phosphate + UDP-N-acetylmuramoyl-L-alanyl-D-glutamate | cytosol | 6.3.2.9 | WP_067540310.1 | -
UDP-N-acetylmuramoyl-L-alanyl-D-glutamyl-meso-2,6-diaminopimelate synthetase | Meso-2,6-Diaminoheptanedioate + ATP + UDP-N-acetylmuramoyl-L-alanyl-D-glutamate -> ADP + H+ + Phosphate + UDP-N-acetylmuramoyl-L-alanyl-D-gamma-glutamyl-meso-2,6-diaminopimelate | cytosol | 6.3.2.13 | BN6539_RS13625 [WP_067539649_1] or BN6539_RS14970 [WP_067540301_1] or BN6539_RS18200 [WP_067541629_1] | -
UTP-glucose-1-phosphate uridylyltransferase (irreversible) | D-Glucose 1-phosphate + H+ + UTP -> Diphosphate + UDPglucose | cytosol | 2.7.7.9 | BN6539_RS03705 [WP_067534078_1] | -
Glutamine-fructose-6-phosphate transaminase | D-Fructose 6-phosphate + L-Glutamine -> D-Glucosamine 6-phosphate + L-Glutamate | cytosol | 2.6.1.16 | glmS [WP_067536409_1] | -
Phosphoglucosamine mutase | D-Glucosamine 1-phosphate <-> D-Glucosamine 6-phosphate | cytosol | 5.4.2.10 | glmM [WP_067536405_1] | -
Glutamate racemase | D-Glutamate <-> L-Glutamate | cytosol | 5.1.1.3 | murI [WP_067541753_1] | -
Murein D,D-carboxypeptidase (murein5px4p) (periplasm) | H2O + Two disacharide linked murein units, pentapeptide crosslinked tetrapeptide (A2pm->D-ala) (middle of chain) -> D-Alanine + Two disacharide linked murein units, tetrapeptide corsslinked tetrapeptide (A2pm->D-ala) (middle of chain) | extracellular space | 3.4.16.4 | BN6539_RS13250 [WP_067539445_1] | -
Murein D,D-carboxypeptidase (murein5px4px4p) (periplasm) | H2O + Three disacharide linked murein units (pentapeptide crosslinked tetrapeptide (A2pm->D-ala) tetrapeptide corsslinked tetrapeptide (A2pm->D-ala)) (middle of chain) -> D-Alanine + Three disacharide linked murein units (tetrapeptide crosslinked tetrapeptide (A2pm->D-ala) & tetrapeptide corsslinked tetrapeptide (A2pm->D-ala)) (middle of chain) | extracellular space | 3.4.16.4 | BN6539_RS13250 [WP_067539445_1] | -
Murein D,D-carboxypeptidase (murein5p5p) (periplasm) | H2O + Two linked disacharide pentapeptide murein units (uncrosslinked, middle of chain) -> D-Alanine + Two linked disacharide pentapeptide and tetrapeptide murein units (uncrosslinked, middle of chain) | extracellular space | 3.4.16.4 | BN6539_RS13250 [WP_067539445_1] | -
Murein D,D-carboxypeptidase (murein5p4p) (periplasm) | H2O + Two linked disacharide pentapeptide and tetrapeptide murein units (uncrosslinked, middle of chain) -> D-Alanine + Two linked disacharide tetrapeptide murein units (uncrosslinked, middle of chain) | extracellular space | 3.4.16.4 | BN6539_RS13250 [WP_067539445_1] | -
Murein D,D-carboxypeptidase (murein5p3p) (periplasm) | H2O + Two linked disacharide pentapeptide and tripeptide murein units (uncrosslinked, middle of chain) -> D-Alanine + Two linked disacharide tetrapeptide and tripeptide murein units (uncrosslinked, middle of chain) | extracellular space | 3.4.16.4 | BN6539_RS13250 [WP_067539445_1] | -
Undecaprenyl-diphosphatase | H2O + Undecaprenyl diphosphate -> H+ + Phosphate + Undecaprenyl phosphate | cytosol | - | BN6539_RS19355 [WP_067542075_1] | -
Undecaprenyl-diphosphatase (periplasm) | H2O + Undecaprenyl diphosphate -> H+ + Phosphate + Undecaprenyl phosphate | extracellular space | - | BN6539_RS19355 [WP_067542075_1] | -

Subsystem: Cell Envelope Biosynthesis